RA9 (SystemsBioinformatics/pub-data): guanosine ribonucleotides de novo biosynthesis
Organism: Pseudomonas putida KT2440
4 reactions and 4 genes.

1. GDP kinase, EC 2.7.4.6
   ATP + GDP -> ADP + GTP  (system)
   Genes: PP_0849

2. inosine-5'-monophosphate dehydrogenase;IMP dehydrogenase, EC 1.1.1.205
   IMP + NAD+ + H2O <-> NADH + H+ + XMP  (system)
   Genes: PP_1031

3. GMP synthase;xanthosine-5'-phosphate:L-glutamine amido-ligase (AMP-forming), EC 6.3.5.2
   ATP + L-glutamine + H2O + XMP -> AMP + L-glutamate + GMP + diphosphate + 2 H+  (system)
   Genes: PP_1032

4. GMP kinase;guanylate kinase, EC 2.7.4.8
   ATP + GMP -> ADP + GDP  (system)
   Genes: PP_5296

Genes: PP_0849, PP_1032, PP_5296, PP_1031